One subsystem of MEint3163Balanced (celawson87/reverseEcology), a genome-scale metabolic model of an organism or community that the file does not name: 6 reactions and 1 gene.

reaction | equation | compartment | EC | gene rule | PMID
(R)-2,3-Dihydroxy-3-methylpentanoate:NADP+ oxidoreductase | NADP + 2,3-Dihydroxy-3-methylvalerate <=> H+ + NADPH + (R)-3-Hydroxy-3-methyl-2-oxopentanoate | cytoplasm | 1.1.1.86 | kb|g.236116.CDS.1174 | -
(S)-2-Aceto-2-hydroxybutanoate:NADP+ oxidoreductase (isomerizing) | 2-Aceto-2-hydroxybutanoate <=> (R)-3-Hydroxy-3-methyl-2-oxopentanoate | cytoplasm | 1.1.1.86, 5.4.99.3 | kb|g.236116.CDS.1174 | -
2-Acetolactate methylmutase | ALCTT <=> 2-Oxo-3-hydroxyisovalerate | cytoplasm | 5.4.99.3, 1.1.1.86 | kb|g.236116.CDS.1174 | -
(R)-2,3-Dihydroxy-3-methylbutanoate:NADP+ oxidoreductase | NADP + 2,3-Dihydroxy-isovalerate <=> H+ + NADPH + 2-Oxo-3-hydroxyisovalerate | cytoplasm | 1.1.1.86 | kb|g.236116.CDS.1174 | -
2,3-Dihydroxy-3-methylbutanoate:NADP+ oxidoreductase (isomerizing) | H+ + NADPH + ALCTT <=> NADP + 2,3-Dihydroxy-isovalerate | cytoplasm | 1.1.1.86 | kb|g.236116.CDS.1174 | -
(R)-Pantoate:NADP+ 2-oxidoreductase | NADP + Pantoate <=> H+ + NADPH + 2-Dehydropantoate | cytoplasm | 1.1.1.169 | kb|g.236116.CDS.1174 | -

Subsystem: Coenzyme A Biosynthesis|Branched-Chain Amino Acid Biosynthesis